Organism: Bos taurus
Category: Metabolic

Summary
A triglyceride (TG, triacylglycerol, TAG, or triacylglyceride) is an ester derived from glycerol and three fatty acids. Triglycerides are the main constituents of body fat in humans and other animals, as well as vegetable fat. They are also present in the blood to enable the bidirectional transference of adipose fat and blood glucose from the liver, and are a major component of human skin oils (Wikipedia). De novo biosynthesis of triglycerides is also known as the phosphatidic acid pathway, and it is mainly associated with the liver and adipose tissue. All membrane-localized enzymes are coloured dark green in the image. First, dihydroxyacetone phosphate (or glycerone phosphate) from glycolysis is used by the cytosolic enzyme glycerol-3-phosphate dehydrogenase [NAD(+)] to synthesize sn-glycerol 3-phosphate. Second, the mitochondrial outer membrane enzyme glycerol-3-phosphate acyltransferase esterifies an acyl-group to the sn-1 position of sn-glycerol 3-phosphate to form 1-acyl-sn-glycerol 3-phosphate (lysophosphatidic acid or LPA). The next three steps are localized to the endoplasmic reticulum membrane. The enzyme 1-acyl-sn-glycerol-3-phosphate acyltransferase converts LPA into phosphatidic acid (1,2-diacyl-sn-glycerol 3-phosphate) by esterifying an acyl-group to the sn-2 position of the glycerol backbone. Next, magnesium-dependent phosphatidate phosphatase catalyzes the conversion of phosphatidic acid into diacylglycerol. Last, the enzyme diacylglycerol O-acyltransferase synthesizes triacylglycerol from diacylglycerol and a fatty acyl-CoA.

Proteins
Glycerol-3-phosphate dehydrogenase [NAD(+)], cytoplasmic (GPD1, Q5EA88); Dihydroxyacetone phosphate acyltransferase (GNPAT, A4IF87); Lipin 1 (LPIN1, E1BPE8); Diacylglycerol O-acyltransferase 1 (DGAT1, Q8MK44); 1-acyl-sn-glycerol-3-phosphate acyltransferase alpha (AGPAT1, Q95JH2)

Metabolites
Coenzyme A; DG(14:1(9Z)/20:5(5Z,8Z,11Z,14Z,17Z)/0:0); Dihydroxyacetone phosphate; Eicosapentaenoyl-CoA; Glycerol 3-phosphate; Hydrogen Ion; LPA(14:1(9Z)/0:0); Myristoleoyl-CoA; NAD; NADH; Nervonoyl-CoA; PA(14:1(9Z)/20:5(5Z,8Z,11Z,14Z,17Z)); Phosphate; TG(14:1(9Z)/20:5(5Z,8Z,11Z,14Z,17Z)/24:1(15Z)); Water

Reactions and transport
1. NADH + Dihydroxyacetone phosphate + Hydrogen Ion => NAD + Glycerol 3-phosphate; catalyst: Glycerol-3-phosphate dehydrogenase [NAD(+)], cytoplasmic (GPD1)
2. Myristoleoyl-CoA + Glycerol 3-phosphate => Coenzyme A + LPA(14:1(9Z)/0:0); catalyst: Dihydroxyacetone phosphate acyltransferase (GNPAT)
3. Transport: LPA(14:1(9Z)/0:0) [Mitochondrial Outer Membrane] => LPA(14:1(9Z)/0:0) [Endoplasmic Reticulum Membrane]
4. Eicosapentaenoyl-CoA + LPA(14:1(9Z)/0:0) => Coenzyme A + PA(14:1(9Z)/20:5(5Z,8Z,11Z,14Z,17Z)); catalyst: 1-acyl-sn-glycerol-3-phosphate acyltransferase alpha (AGPAT1)
5. PA(14:1(9Z)/20:5(5Z,8Z,11Z,14Z,17Z)) + Water => Phosphate + DG(14:1(9Z)/20:5(5Z,8Z,11Z,14Z,17Z)/0:0); catalyst: Lipin 1 (LPIN1)
6. Nervonoyl-CoA + DG(14:1(9Z)/20:5(5Z,8Z,11Z,14Z,17Z)/0:0) => Coenzyme A + TG(14:1(9Z)/20:5(5Z,8Z,11Z,14Z,17Z)/24:1(15Z)); catalyst: Diacylglycerol O-acyltransferase 1 (DGAT1)

Linked pathways
Glycolysis via Dihydroxyacetone phosphate

Pathway: De Novo Triacylglycerol Biosynthesis TG(14:1(9Z)/20:5(5Z,8Z,11Z,14Z,17Z)/24:1(15Z)) (SMP0073447, PW074463)